One subsystem of Lactobacillus reuteri I5007 (Tjmoutinho/Lactobacillus), a genome-scale metabolic model of Limosilactobacillus reuteri I5007: 3 reactions and 4 genes.
The model file names no subsystems; reactions are grouped by the subsystem or pathway that their identifiers have in BiGG, VMH, KEGG or MetaCyc, so a group may be only a fragment of its pathway.

1. 4-hydroxy-5-phenyltetrahydro-1,3-oxazin-2-one:NAD+ oxidoreductase, EC 1.1.1.1
   NAD + 4-Hydroxy-5-phenyltetrahydro-1,3-oxazin-2-one <=> NADH + H+ + 5-Phenyl-1,3-oxazinane-2,4-dione  (cytosol)
   Genes: 1340495_._3_._peg_._1619 or 1340495_._3_._peg_._2020 or 1340495_._3_._peg_._429 or 1340495_._3_._peg_._478

2. alcophosphamide:NAD+ oxidoreductase, EC 1.1.1.1
   NADH + H+ + Aldophosphamide <=> NAD + Alcophosphamide  (cytosol)
   Genes: 1340495_._3_._peg_._1619 or 1340495_._3_._peg_._2020 or 1340495_._3_._peg_._429 or 1340495_._3_._peg_._478

3. 2-phenyl-1,3-propanediol monocarbamate:NAD+ oxidoreductase, EC 1.1.1.1
   NAD + 2-Phenyl-1,3-propanediol monocarbamate <=> NADH + H+ + 3-Carbamoyl-2-phenylpropionaldehyde  (cytosol)
   Genes: 1340495_._3_._peg_._1619 or 1340495_._3_._peg_._2020 or 1340495_._3_._peg_._429 or 1340495_._3_._peg_._478

Genes: 1340495_._3_._peg_._1619, 1340495_._3_._peg_._2020, 1340495_._3_._peg_._429, 1340495_._3_._peg_._478

Subsystem: Drug metabolism - cytochrome P450